Phenylalanine metabolism in Enterococcus faecalis Merz89
Subsystem of AGORA2 Enterococcus faecalis Merz89, a genome-scale metabolic model of Enterococcus faecalis Merz89, version 2.01. It holds 11 reactions and 13 genes.

1. 3-deoxy-D-arabino-heptulosonate 7-phosphate synthetase (DDPA), EC 4.1.2.15
   D-Erythrose 4-phosphate + H2O + Phosphoenolpyruvate → 2-Dehydro-3-deoxy-D-arabino-heptonate 7-phosphate + phosphate  (cytosol)
   Genes: WU3_RS06005 and unknown genes
   MetaNetX MNXR1486

2. 3-dehydroquinate synthase (DHQS), EC 4.2.3.4
   2-Dehydro-3-deoxy-D-arabino-heptonate 7-phosphate → 3-Dehydroquinate + phosphate  (cytosol)
   Genes: WU3_RS06010
   MetaNetX MNXR1594

3. 3-dehydroquinate dehydratase, irreversible (DHQTi), EC 4.2.1.10
   3-Dehydroquinate → 3-Dehydroshikimate + H2O  (cytosol)
   Genes: WU3_RS06800
   MetaNetX MNXR55233

4. shikimate dehydrogenase (SHK3Dr), EC 1.1.1.25
   3-Dehydroshikimate + H+ + NADPH ⇌ NADP+ + Shikimate  (cytosol)
   Genes: WU3_RS06000
   MetaNetX MNXR55917

5. shikimate kinase (SHKK), EC 2.7.1.71
   ATP + Shikimate → ADP + H+ + Shikimate 5-phosphate  (cytosol)
   Genes: 1169250.3.1466_1.peg
   MetaNetX MNXR4842

6. 3-phosphoshikimate 1-carboxyvinyltransferase (PSCVT), EC 2.5.1.19
   Phosphoenolpyruvate + Shikimate 5-phosphate ⇌ 5-O-(1-Carboxyvinyl)-3-phosphoshikimate + phosphate  (cytosol)
   Genes: 1169250.3.1465.peg
   MetaNetX MNXR4464

7. chorismate synthase (CHORS), EC 4.2.3.5
   5-O-(1-Carboxyvinyl)-3-phosphoshikimate → chorismate + phosphate  (cytosol)
   Genes: 1169250.3.1463.peg
   MetaNetX MNXR1160

8. chorismate mutase (CHORM), EC 5.4.99.5
   chorismate → Prephenate  (cytosol)
   Genes: 1169250.3.2607_10.peg or 1169250.3.267_10.peg
   MetaNetX MNXR1159

9. L-arogenate:2-oxoglutarate aminotransferase (LARGNAT), EC 2.6.1.57
   L-Arogenate + Oxaloacetate ⇌ L-aspartate + Prephenate  (cytosol)
   Genes: 1169250.3.171_21.peg or 1169250.3.2022_21.peg or 1169250.3.825_21.peg
   MetaNetX MNXR8691

10. prephenate dehydratase (PPNDH), EC 4.2.1.51
   H+ + Prephenate → CO2 + H2O + keto-phenylpyruvate  (cytosol)
   Genes: 1169250.3.1467_13.peg
   MetaNetX MNXR4404

11. Phenylalanine Transaminase (PHETA1), EC 2.6.1.1, 2.6.1.42, 2.6.1.5, 2.6.1.57, 2.6.1.58, 2.6.1.9
   2-Oxoglutarate + L-phenylalanine ⇌ L-glutamate + keto-phenylpyruvate  (cytosol)
   Genes: 1169250.3.171_21.peg or 1169250.3.2022_21.peg or 1169250.3.825_21.peg
   Rhea 25155; KEGG R00694; MetaNetX MNXR102631